One subsystem of KBase model GCF_000816085.1, a genome-scale metabolic model of Staphylococcus hyicus: 10 reactions and 12 genes.
The model file names no subsystems; reactions are grouped by the subsystem or pathway that their identifiers have in BiGG, VMH, KEGG or MetaCyc, so a group may be only a fragment of its pathway.

1. hydrogen-peroxide:hydrogen-peroxide oxidoreductase, EC 1.11.1.21, 1.11.1.6
   2 H2O2 -> 2 H2O + O2  (cytosol)
   Genes: SHYC_RS07505 and SHYC_RS02000

2. 4-hydroxy-2-oxoglutarate glyoxylate-lyase (pyruvate-forming), EC 4.1.3.16, 4.1.3.42
   4-Hydroxy-2-oxoglutarate <-> Pyruvate + Glyoxalate  (cytosol)
   Genes: SHYC_RS00980

3. Glycolate:NADP+ oxidoreductase, EC 1.1.1.26, 1.1.1.79
   NADP + Glycolate <-> NADPH + Glyoxalate + H+  (cytosol)
   Genes: SHYC_RS02825 and SHYC_RS09380

4. Glycolate:NAD+ oxidoreductase, EC 1.1.1.26, 1.1.1.29, 1.1.99.14
   NAD + Glycolate <-> NADH + Glyoxalate + H+  (cytosol)
   Genes: SHYC_RS02825 and SHYC_RS09380

5. aldehyde dehydrogenase (glyoxylate, NAD)
   H2O + NAD + Glyoxalate <-> NADH + 2 H+ + Oxalate  (cytosol)
   Genes: SHYC_RS03585 and SHYC_RS04130

6. L-Glutamate:ferredoxin oxidoreductase (transaminating), EC 1.4.7.1
   2 L-Glutamate + 2 Oxidizedferredoxin <-> 2-Oxoglutarate + L-Glutamine + 2 H+ + 2 Reducedferredoxin  (cytosol)
   Genes: SHYC_RS04410

7. Formate:NAD+ oxidoreductase, EC 1.17.1.9, 1.2.1.2
   NAD + Formate -> NADH + CO2  (cytosol)
   Genes: fdhF or fdhD

8. 2-Phosphoglycolate phosphohydrolase, EC 3.1.3.18
   H2O + 2-Phosphoglycolate -> Phosphate + Glycolate  (cytosol)
   Genes: SHYC_RS02740

9. Glycolate:oxygen 2-oxidoreductase, EC 1.1.3.15
   O2 + Glycolate -> H2O2 + Glyoxalate  (cytosol)
   Genes: SHYC_RS02185

10. glycolaldehyde:NAD+ oxidoreductase, EC 1.2.1.21
   H2O + NAD + Glycolaldehyde -> NADH + 2 H+ + Glycolate  (cytosol)

Genes: SHYC_RS02825, SHYC_RS09380, SHYC_RS03585, SHYC_RS04130, SHYC_RS07505, SHYC_RS02000, SHYC_RS02185, SHYC_RS00980, SHYC_RS04410, fdhF, fdhD, SHYC_RS02740

Subsystem: Glyoxylate and dicarboxylate metabolism